GCA_010669225.1 (dienerlab/2026_strain_course): TCA cycle VIII (Chlamydia)
Organism: an organism or community that the file does not name
20 reactions and 8 genes.

1. (S)-malate:NAD+ oxidoreductase (rxn00248_c0), EC 1.1.1.37
   NAD + L-Malate <=> H+ + NADH + Oxaloacetate  (cytosol)
   Genes: CP048627_1_452

2. L-Aspartate:2-oxoglutarate aminotransferase (rxn00260_c0), EC 2.6.1.1, 2.6.1.57, 2.6.1.27
   2-Oxoglutarate + L-Aspartate <=> Oxaloacetate + L-Glutamate  (cytosol)
   Genes: CP048627_1_153 or CP048627_1_1871

3. L-Phenylalanine:2-oxoglutarate aminotransferase (rxn00493_c0), EC 2.6.1.1, 2.6.1.57, 2.6.1.27
   2-Oxoglutarate + L-Phenylalanine <=> L-Glutamate + Phenylpyruvate  (cytosol)
   Genes: CP048627_1_153 or CP048627_1_1871

4. L-Tyrosine:2-oxoglutarate aminotransferase (rxn00527_c0), EC 2.6.1.1, 2.6.1.57, 2.6.1.27
   2-Oxoglutarate + L-Tyrosine <=> L-Glutamate + p-hydroxyphenylpyruvate  (cytosol)
   Genes: CP048627_1_153 or CP048627_1_1871

5. L-Cysteine:2-oxoglutarate aminotransferase (rxn00647_c0), EC 2.6.1.1, 2.6.1.57, 2.6.1.27
   2-Oxoglutarate + L-Cysteine <=> L-Glutamate + Mercaptopyruvate  (cytosol)
   Genes: CP048627_1_153 or CP048627_1_1871

6. L-Cysteate:2-oxoglutarate aminotransferase (rxn01757_c0), EC 2.6.1.1, 2.6.1.57, 2.6.1.27
   2-Oxoglutarate + L-Cysteate <=> L-Glutamate + 3-Sulfopyruvate  (cytosol)
   Genes: CP048627_1_153 or CP048627_1_1871

7. 3-Sulfino-L-alanine:2-oxoglutarate aminotransferase (rxn01906_c0), EC 2.6.1.1, 2.6.1.57, 2.6.1.27
   2-Oxoglutarate + 3-Sulfinoalanine <=> L-Glutamate + 3-Sulfinopyruvate  (cytosol)
   Genes: CP048627_1_153 or CP048627_1_1871

8. L-erythro-4-Hydroxyglutamate:2-oxoglutarate aminotransferase (rxn15507_c0), EC 2.6.1.1, 2.6.1.57, 2.6.1.27
   2-Oxoglutarate + (2S,4R)-2-amino-4-hydroxypentanedioate <=> L-Glutamate + (2R)-2-hydroxy-4-oxopentanedioate  (cytosol)
   Genes: CP048627_1_153 or CP048627_1_1871

9. (S)-malate hydro-lyase (fumarate-forming) (rxn00799_c0), EC 4.2.1.2
   L-Malate <=> H2O + Fumarate  (cytosol)
   Genes: CP048627_1_2128

10. fumarate reductase (rxn08527_c0), EC 1.3.5.1
   Fumarate + Menaquinol 8 => Succinate + Menaquinone 8  (cytosol)
   Genes: CP048627_1_1816

11. Succinate:CoA ligase (ADP-forming) (rxn00285_c0), EC 6.2.1.5
   ATP + CoA + Succinate <=> Phosphate + ADP + Succinyl-CoA  (cytosol)
   Genes: CP048627_1_2087 and CP048627_1_2088

12. fumarate reductase complex (i.e. FRD, involved in anaerobic respiration, repressed in aerobic respiration) (rxn09272_c0), EC 1.3.5.1
   Succinate + Ubiquinone-8 => Fumarate + Ubiquinol-8  (cytosol)
   Genes: CP048627_1_1816

13. fumarate reductase (rxn08528_c0), EC 1.3.5.1
   Fumarate + 2-Demethylmenaquinol 8 => Succinate + 2-Demethylmenaquinone 8  (cytosol)
   Genes: CP048627_1_1816

14. Succinic dehydrogenase (rxn09417_c0), EC 1.3.5.1
   Succinate + Ubiquinone-6 => Fumarate + Ubiquinol-6  (cytosol)
   Genes: CP048627_1_1816

15. fumarate reductase (rxn10619_c0), EC 1.3.5.1
   Fumarate + Menaquinol6 => Succinate + Menaquinone6  (cytosol)
   Genes: CP048627_1_1816

16. succinate dehydrogenase (menaquinol 7:0 proton) (rxn13706_c0), EC 1.3.5.1
   Fumarate [cytosol] + mql7 [extracellular space] <=> Succinate [cytosol] + Menaquinone 7 [extracellular space]
   Genes: CP048627_1_1816

17. succinate dehydrogenase (methylmenaquinol 7: 0proton) (rxn13707_c0), EC 1.3.5.1
   Fumarate [cytosol] + methymenaquinol 7 [extracellular space] => Succinate [cytosol] + methylmenaquinone 7 [extracellular space]
   Genes: CP048627_1_1816

18. Itaconate:CoA ligase (ADP-forming) (rxn01731_c0), EC 6.2.1.5
   H+ + ATP + CoA + Itaconate <=> Phosphate + ADP + Itaconyl-CoA  (cytosol)
   Genes: CP048627_1_2087 and CP048627_1_2088

19. 3-(3,5-Diiodo-4-hydroxyphenyl)lactate:NAD+ oxidoreductase (rxn02459_c0), EC 1.1.1.37
   NAD + 3-(3,5-Diiodo-4-hydroxyphenyl)lactate <=> H+ + NADH + 3,5-Diiodo-4-hydroxyphenylpyruvate  (cytosol)
   Genes: CP048627_1_452

20. 2-Oxoglutarate dehydrogenase complex (rxn08094_c0), EC 1.8.1.4
   NAD + CoA + 2-Oxoglutarate => CO2 + NADH + Succinyl-CoA  (cytosol)
   Genes: CP048627_1_152

Genes: CP048627_1_452, CP048627_1_153, CP048627_1_1871, CP048627_1_2087, CP048627_1_2088, CP048627_1_2128, CP048627_1_152, CP048627_1_1816